One subsystem of AGORA2 Salmonella enterica subsp enterica serovar Typhimurium str 14028S, a genome-scale metabolic model of Salmonella enterica subsp enterica serovar Typhimurium str 14028S, version 2.01: 20 reactions and 34 genes.

- N-acetylneuraminate => N-acetyl-D-mannosamine + Pyruvate in the cytosol. N-Acetylneuraminate lyase (EC 4.1.3.3), encoded by (WP_001029667.1 or STM14_RS17755) or (STM14_RS17755 or WP_001029667.1).
- N-acetyl-D-mannosamine + ATP => N-acetyl-D-mannosamine 6-phosphate(2-) + ADP + H+ in the cytosol. N-Acetyl-D-Mannosamine Kinase (EC 2.7.1.60), encoded by STM14_RS17740 or WP_000208976.1.
- N-acetyl-D-mannosamine 6-phosphate(2-) <=> N-acetyl-D-glucosamine 6-phosphate(2-) in the cytosol. N-acetylmannosamine 6-phosphate epimerase (EC 5.1.3.9), encoded by WP_000054243.1 or STM14_RS17745 or WP_000054441.1 or STM14_RS06135.
- N-acetyl-D-glucosamine 6-phosphate(2-) <=> N-Acetyl-D-glucosamine 1-phosphate in the cytosol. Phosphoacetylglucosamine Mutase (EC 5.4.2.3), encoded by WP_000816454.1 or STM14_RS23935.
- N-Acetyl-D-glucosamine 1-phosphate + H+ + UTP => Diphosphate + UDP-N-acetyl-alpha-D-glucosamine(2-) in the cytosol. UDP-N-Acetylglucosamine Diphosphorylase (EC 2.7.7.23), encoded by 588858.6.4245_5_4.peg.
- UDP-N-acetyl-alpha-D-glucosamine(2-) <=> UDP-N-acetyl-D-mannosamine in the cytosol. UDP-N-acetylglucosamine 2-epimerase (EC 5.1.3.14), encoded by WP_000866685.1 or STM14_RS20665.
- H2O + 2 NAD+ + UDP-N-acetyl-D-mannosamine => 3 H+ + 2 NADH + UDP-N-acetyl-D-mannosaminouronate in the cytosol. UDP-N-acetyl-D-mannosamine oxidoreductase (EC 1.1.1.336), encoded by STM14_RS20670 or WP_000011227.1.
- H2O + UDP-N-acetyl-alpha-D-glucosamine(2-) <=> N-acetyl-D-mannosamine + H+ + UDP in the cytosol. UDP-N-acetyl-D-glucosamine 2-epimerase (Hydrolysis) (EC 3.2.1.183, 5.1.3.14, 5.1.3.7), encoded by STM14_RS20665 or WP_000866685.1.
- UDP-N-acetyl-alpha-D-glucosamine(2-) <=> UDP-N-acetyl-D-galactosamine(2-) in the cytosol. UDP-N-Acetylglucosamine 4-Epimerase (EC 5.1.3.7), encoded by STM14_RS04505 or (STM14_RS04505 or STM14_RS11650 or WP_001265465.1).
- (R)-3-Hydroxytetradecanoyl-[acyl-carrier protein] + UDP-N-acetyl-alpha-D-glucosamine(2-) <=> acyl carrier protein + UDP-3-O-(3-hydroxytetradecanoyl)-N-acetylglucosamine in the cytosol. UDP-N-acetylglucosamine acyltransferase (EC 2.3.1.129), encoded by STM14_RS01725 or WP_000565950.1.
- Phosphoenolpyruvate + UDP-N-acetyl-alpha-D-glucosamine(2-) <=> phosphate + UDP-N-acetyl-3-O-(1-carboxyvinyl)-D-glucosamine in the cytosol. UDP-N-acetylglucosamine 1-carboxyvinyltransferase (EC 2.5.1.7), encoded by WP_000357288.1 or STM14_RS17590.
- N-acetyl-D-glucosamine 6-phosphate(2-) + H2O => Acetate + D-Glucosamine 6-phosphate in the cytosol. N-Acetylglucosamine-6-Phosphate Deacetylase (EC 3.5.1.25), encoded by WP_000271186.1 or STM14_RS04025.
- D-Glucosamine 6-phosphate + H2O => D-Fructose 6-phosphate + Ammonium in the cytosol. Glucosamine-6-Phosphate Deaminase (EC 3.5.99.6), encoded by WP_001237059.1 or STM14_RS04030.
- D-Fructose 6-phosphate + L-glutamine => D-Glucosamine 6-phosphate + L-glutamate in the cytosol. Glutamine-Fructose-6-Phosphate Transaminase (EC 2.6.1.16), encoded by 588858.6.4244.peg or 588858.6.736.peg.
- N,N-diacetylchitobiose + H2O <=> 2 N-acetyl-D-glucosamine in the cytosol. Hexosaminidase (EC 3.2.1.52), encoded by WP_000529340.1.
- N-acetyl-D-glucosamine + ATP => N-acetyl-D-glucosamine 6-phosphate(2-) + ADP + H+ in the cytosol. N-Acetylglucosamine Kinase (EC 2.7.1.59), no gene assigned.
- CDPglucose => CDP-4-dehydro-6-deoxy-D-glucose + H2O in the cytosol. CDPglucose 4,6-hydro-lyase (EC 4.2.1.45), encoded by STM14_RS11660 or (WP_001115209.1 or STM14_RS04575).
- UDP-glucosamine <=> UDP-galactosamine in the cytosol. UDPglucosamine 4-epimerase, encoded by STM14_RS11650 or WP_001265465.1 or STM14_RS04505.
- ATP + D-Glucosamine => ADP + D-Glucosamine 6-phosphate + H+ in the cytosol. Hexokinase (D-Glucosamine:ATP) (EC 2.7.1.1, 2.7.1.8), no gene assigned.
- UDP-D-galactose(2-) => UDP-D-galacto-1,4-furanose in the cytosol. UDPgalactopyranose mutase (EC 5.4.99.9), encoded by WP_001524621.1 or STM14_RS04210.

Genes: WP_000816454.1, STM14_RS23935, WP_001029667.1, STM14_RS17755, WP_000271186.1, STM14_RS04025, WP_000529340.1, WP_000054243.1, STM14_RS17745, WP_000054441.1, STM14_RS06135, STM14_RS17740, WP_000208976.1, STM14_RS11660, WP_001115209.1, STM14_RS04575, STM14_RS11650, WP_001265465.1, STM14_RS04505, WP_001237059.1, STM14_RS04030, 588858.6.4244.peg, 588858.6.736.peg, STM14_RS20670, WP_000011227.1, WP_000866685.1, STM14_RS20665, STM14_RS01725, WP_000565950.1, WP_000357288.1, STM14_RS17590, 588858.6.4245_5_4.peg, WP_001524621.1, STM14_RS04210

Subsystem: Aminosugar metabolism